A KEGG organism pathway
Organism: Actinomyces viscosus (Prokaryotes > Bacteria > Actinomycetota > Actinomyces) (part 2 of 2)
Projected from a reference pathway through KEGG orthologs, so not all of it need apply to this organism.

[Further reactions]
- Pyruvate <=> Acetyl-CoA. Pyruvate + CoA + NAD+ <=> Acetyl-CoA + CO2 + NADH + H+ (R00209, EC 1.2.1.104). Catalysed by pyruvate dehydrogenase E1 component: aceE (NCTC10951_00934); dihydrolipoyl dehydrogenase: pdhD; pyruvate dehydrogenase E2 component (dihydrolipoyllysine-residue acetyltransferase): dlaT (NCTC10951_00643).
- Oxaloacetate <=> Phosphoenolpyruvate. GTP + Oxaloacetate <=> GDP + Phosphoenolpyruvate + CO2 (R00431, EC 4.1.1.32). Catalysed by phosphoenolpyruvate carboxykinase (GTP): pckG (NCTC10951_01832).
- Oxaloacetate <=> Phosphoenolpyruvate. ITP + Oxaloacetate <=> IDP + Phosphoenolpyruvate + CO2 (R00726, EC 4.1.1.32). Catalysed by phosphoenolpyruvate carboxykinase (GTP): pckG.
- L-Tyrosine <=> 3-(4-Hydroxyphenyl)pyruvate. L-Tyrosine + 2-Oxoglutarate <=> 3-(4-Hydroxyphenyl)pyruvate + L-Glutamate (R00734, EC 2.6.1.1, 2.6.1.9). Catalysed by aspartate aminotransferase: NCTC10951_02870; histidinol-phosphate aminotransferase: hisC, pat.
- Isopentenyl diphosphate + Geranyl diphosphate <=> 2-cis,6-trans-Farnesyl diphosphate. Geranyl diphosphate + Isopentenyl diphosphate <=> 2-cis,6-trans-Farnesyl diphosphate + Diphosphate (R08528, EC 2.5.1.68). Catalysed by short-chain Z-isoprenyl diphosphate synthase: NCTC10951_02696.
- Dimethylallyl diphosphate <=> tRNA containing 6-isopentenyladenosine. Dimethylallyl diphosphate + tRNA adenine <=> Diphosphate + tRNA containing 6-isopentenyladenosine (R01122, EC 2.5.1.75). Catalysed by tRNA dimethylallyltransferase: miaA (NCTC10951_00379).
- Dimethylallyl diphosphate <=> 1-Hydroxy-2-methyl-2-butenyl 4-diphosphate. Dimethylallyl diphosphate + 2 Oxidized ferredoxin + H2O <=> 1-Hydroxy-2-methyl-2-butenyl 4-diphosphate + 2 Reduced ferredoxin + 2 H+ (R08210, EC 1.17.7.4). Catalysed by 4-hydroxy-3-methylbut-2-en-1-yl diphosphate reductase: ispH.
- Menaquinone <=> Menaquinol. Menaquinone + H+ + NADH <=> Menaquinol + NAD+ (R02964, EC 1.6.5.2). Catalysed by NAD(P)H dehydrogenase (quinone): NCTC10951_00079, NCTC10951_02130; NAD(P)H dehydrogenase (quinone): qorB_1 (NCTC10951_00747), qorB_2 (NCTC10951_02414).
- Phylloquinol <=> Phylloquinone. Phylloquinone + NADH + H+ <=> Phylloquinol + NAD+ (R03816, EC 1.6.5.2). Catalysed by NAD(P)H dehydrogenase (quinone): NCTC10951_00079, NCTC10951_02130; NAD(P)H dehydrogenase (quinone): qorB_1, qorB_2.
- 2-Oxoglutarate <=> Succinyl-CoA. 2-Oxoglutarate + CoA + NAD+ <=> Succinyl-CoA + CO2 + NADH + H+ (R08549, EC 1.2.1.105). Catalysed by dihydrolipoyl dehydrogenase: pdhD; multifunctional 2-oxoglutarate metabolism enzyme: kgd (NCTC10951_01404).
- L-Glutamate <=> N-Acetyl-L-glutamate. Acetyl-CoA + L-Glutamate <=> CoA + N-Acetyl-L-glutamate (R00259, EC 2.3.1.1). Catalysed by amino-acid N-acetyltransferase: argA (NCTC10951_02828); glutamate N-acetyltransferase / amino-acid N-acetyltransferase: argJ (NCTC10951_01013).
- N-Acetyl-L-glutamate <=> N-Acetyl-L-glutamate 5-phosphate. ATP + N-Acetyl-L-glutamate <=> ADP + N-Acetyl-L-glutamate 5-phosphate (R02649, EC 2.7.2.8). Catalysed by acetylglutamate kinase: argB (NCTC10951_01012).
- Uroporphyrinogen I <=> Coproporphyrinogen I. Uroporphyrinogen I <=> Coproporphyrinogen I + 4 CO2 (R04972, EC 4.1.1.37). Catalysed by uroporphyrinogen decarboxylase: hemE.
- Coproporphyrinogen III <=> Coproporphyrin III. Coproporphyrinogen III + 3 Oxygen <=> Coproporphyrin III + 3 Hydrogen peroxide (R04178, EC 1.3.3.15). Catalysed by protoporphyrinogen/coproporphyrinogen III oxidase: hemY.
- 3-Phospho-D-glycerate <=> 3-Phospho-D-glyceroyl phosphate. ATP + 3-Phospho-D-glycerate <=> ADP + 3-Phospho-D-glyceroyl phosphate (R01512, EC 2.7.2.3). Catalysed by phosphoglycerate kinase: pgk (NCTC10951_00845).
- 3-Phospho-D-glycerate <=> 3-Phosphonooxypyruvate. 3-Phospho-D-glycerate + NAD+ <=> 3-Phosphonooxypyruvate + NADH + H+ (R01513, EC 1.1.1.95). Catalysed by D-3-phosphoglycerate dehydrogenase / 2-oxoglutarate reductase: serA (NCTC10951_02324).
- L-Serine <=> Pyruvate. L-Serine <=> Pyruvate + Ammonia (R00220, EC 4.3.1.19). Catalysed by threonine dehydratase: ilvA_1 (NCTC10951_02686), ilvA_2 (NCTC10951_02754).
- L-Serine <=> O-Phospho-L-serine. O-Phospho-L-serine + H2O <=> L-Serine + Orthophosphate (R00582, EC 3.1.3.3). Catalysed by phosphoserine phosphatase: serB (NCTC10951_00537).
- O-Phospho-L-serine <=> 3-Phosphonooxypyruvate. O-Phospho-L-serine + 2-Oxoglutarate <=> 3-Phosphonooxypyruvate + L-Glutamate (R04173, EC 2.6.1.52). Catalysed by phosphoserine aminotransferase: serC (NCTC10951_02323).
- L-Cystathionine <=> L-Homocysteine. L-Cystathionine + H2O <=> L-Homocysteine + Ammonia + Pyruvate (R01286, EC 4.4.1.13). Catalysed by cysteine-S-conjugate beta-lyase: patB_1 (NCTC10951_00337), patB_2 (NCTC10951_02178).
- 2-(2'-Methylthio)ethylmalic acid <=> 3-(2'-Methylthio)ethylmalic acid (R08620, EC 4.2.1.170). Catalysed by 3-isopropylmalate/(R)-2-methylmalate dehydratase large subunit: leuC.
- 2-Oxo-5-methylthiopentanoic acid <=> Homomethionine. 2-Oxo-5-methylthiopentanoic acid + L-Amino acid <=> Homomethionine + 2-Oxo acid (R08622, EC 2.6.1.-). Catalysed by branched-chain amino acid aminotransferase: ilvE.
- L-Homocysteine <=> L-Methionine. 5-Methyltetrahydropteroyltri-L-glutamate + L-Homocysteine <=> Tetrahydropteroyltri-L-glutamate + L-Methionine (R04405, EC 2.1.1.14). Catalysed by 5-methyltetrahydropteroyltriglutamate--homocysteine methyltransferase: metE (NCTC10951_01063).
- L-Homocysteine <=> L-Methionine. S-Methyl-L-methionine + L-Homocysteine <=> 2 L-Methionine (R11063, EC 2.1.1.10). Catalysed by homocysteine S-methyltransferase: mmuM (NCTC10951_00328).
- D-Glycerate <=> 2-Phospho-D-glycerate. D-Glycerate + ATP <=> 2-Phospho-D-glycerate + ADP (R08572, EC 2.7.1.165). Catalysed by glycerate 2-kinase: glxK_1 (NCTC10951_00777), NCTC10951_00951, glxK_2 (NCTC10951_02118).
- 2-Phospho-D-glycerate <=> Phosphoenolpyruvate. 2-Phospho-D-glycerate <=> Phosphoenolpyruvate + H2O (R00658, EC 4.2.1.11). Catalysed by enolase 1/2/3: eno (NCTC10951_02656).
- 2-Phospho-D-glycerate <=> 3-Phospho-D-glycerate (R01518, EC 5.4.2.11). Catalysed by 2,3-bisphosphoglycerate-dependent phosphoglycerate mutase: gpmA (NCTC10951_01918).
- Ammonia <=> Carbamoyl phosphate. ATP + Ammonia + HCO3- <=> ADP + Carbamoyl phosphate + H2O (R00150, EC 2.7.2.2). Catalysed by carbamate kinase: arcC1 (NCTC10951_00765).
- Ammonia <=> L-Glutamine. L-Glutamine + H2O <=> L-Glutamate + Ammonia (R00256, EC 3.5.1.2, 6.3.5.5). Catalysed by carbamoyl-phosphate synthase large subunit: carB; carbamoyl-phosphate synthase small subunit: carA; phosphoribosylformylglycinamidine synthase subunit PurQ / glutaminase: purQ (NCTC10951_01822).
- L-Proline <=> (S)-1-Pyrroline-5-carboxylate. L-Proline + NAD+ <=> (S)-1-Pyrroline-5-carboxylate + NADH + H+ (R01248, EC 1.5.1.2). Catalysed by pyrroline-5-carboxylate reductase: proC (NCTC10951_01212).
- L-Proline <=> (S)-1-Pyrroline-5-carboxylate. L-Proline + NADP+ <=> (S)-1-Pyrroline-5-carboxylate + NADPH + H+ (R01251, EC 1.5.1.2). Catalysed by pyrroline-5-carboxylate reductase: proC.
- L-Proline <=> (S)-1-Pyrroline-5-carboxylate. L-Proline + Quinone <=> (S)-1-Pyrroline-5-carboxylate + Hydroquinone (R01253, EC 1.5.5.2). Catalysed by RHH-type transcriptional regulator, proline utilization regulon repressor / proline dehydrogenase / delta 1-pyrroline-5-carboxylate dehydrogenase: putA (NCTC10951_00520).
- ATP + Glycerol <=> ADP + sn-Glycerol 3-phosphate (R00847, EC 2.7.1.30). Catalysed by glycerol kinase: glpK (NCTC10951_02824).
- Links sn-Glycerol 3-phosphate and Glycerol. sn-Glycerol 3-phosphate + H2O <=> Glycerol + Orthophosphate (R00841, EC 3.1.3.21). Catalysed by glycerol-1-phosphatase: yutF (NCTC10951_00996).
- CDP-diacylglycerol <=> Phosphatidylserine. CDP-diacylglycerol + L-Serine <=> CMP + Phosphatidylserine (R01800, EC 2.7.8.8). Catalysed by CDP-diacylglycerol---serine O-phosphatidyltransferase: NCTC10951_02632.
- Phosphatidate <=> CDP-diacylglycerol. CTP + Phosphatidate <=> Diphosphate + CDP-diacylglycerol (R01799, EC 2.7.7.41). Catalysed by phosphatidate cytidylyltransferase: NCTC10951_01044, cdsA_2 (NCTC10951_01135).
- CDP-diacylglycerol <=> Phosphatidylcholine. CDP-diacylglycerol + Choline <=> CMP + Phosphatidylcholine (R05794, EC 2.7.8.24). Catalysed by phosphatidylcholine synthase: pcs (NCTC10951_01790).
- Phosphatidate <=> 1-Acyl-sn-glycerol 3-phosphate. Phosphatidate + CoA <=> 1-Acyl-sn-glycerol 3-phosphate + Acyl-CoA (R02241, EC 2.3.1.51). Catalysed by 1-acyl-sn-glycerol-3-phosphate acyltransferase: NCTC10951_00396, NCTC10951_00558, NCTC10951_01046.
- 1,2-Diacyl-sn-glycerol <=> Phosphatidate. ATP + 1,2-Diacyl-sn-glycerol <=> ADP + Phosphatidate (R02240, EC 2.7.1.107). Catalysed by diacylglycerol kinase (ATP): dagK_1 (NCTC10951_00792), dagK_2 (NCTC10951_01991), dagK_3 (NCTC10951_02207).
- ADP <=> ATP. ATP + NDP <=> ADP + Nucleoside triphosphate (R00331, EC 2.7.4.6). Catalysed by nucleoside-diphosphate kinase: ndkA (NCTC10951_01186).
- L-Glutamate 5-semialdehyde <=> L-Glutamyl 5-phosphate. L-Glutamate 5-semialdehyde + Orthophosphate + NADP+ <=> L-Glutamyl 5-phosphate + NADPH + H+ (R03313, EC 1.2.1.41). Catalysed by glutamate-5-semialdehyde dehydrogenase: proA (NCTC10951_00431).
- N-Acetyl-L-glutamate 5-semialdehyde <=> N-Acetyl-L-glutamate 5-phosphate. N-Acetyl-L-glutamate 5-semialdehyde + Orthophosphate + NADP+ <=> N-Acetyl-L-glutamate 5-phosphate + NADPH + H+ (R03443, EC 1.2.1.38). Catalysed by N-acetyl-gamma-glutamyl-phosphate reductase: argC (NCTC10951_01014).
- S-Adenosylmethioninamine + Putrescine <=> Spermidine. S-Adenosylmethioninamine + Putrescine <=> 5'-Methylthioadenosine + Spermidine (R01920, EC 2.5.1.16). Catalysed by spermidine synthase: speE (NCTC10951_00960).
- sn-Glycerol 3-phosphate <=> Glycerone phosphate. sn-Glycerol 3-phosphate + NAD+ <=> Glycerone phosphate + NADH + H+ (R00842, EC 1.1.1.94). Catalysed by glycerol-3-phosphate dehydrogenase (NAD(P)+): gpsA (NCTC10951_00397).
- sn-Glycerol 3-phosphate <=> Glycerone phosphate. sn-Glycerol 3-phosphate + NADP+ <=> Glycerone phosphate + NADPH + H+ (R00844, EC 1.1.1.94). Catalysed by glycerol-3-phosphate dehydrogenase (NAD(P)+): gpsA.
- sn-Glycerol 3-phosphate <=> Glycerone phosphate. sn-Glycerol 3-phosphate + FAD <=> Glycerone phosphate + FADH2 (R00848, EC 1.1.5.3). Catalysed by glycerol-3-phosphate dehydrogenase: glpD (NCTC10951_02826).
- D-Ribulose 5-phosphate <=> D-Xylulose 5-phosphate (R01529, EC 5.1.3.1). Catalysed by ribulose-phosphate 3-epimerase: rpe (NCTC10951_00771).
- 2-Polyprenyl-6-methoxy-1,4-benzoquinone <=> 2-Polyprenyl-3-methyl-6-methoxy-1,4-benzoquinone. 2-Polyprenyl-6-methoxy-1,4-benzoquinone + S-Adenosyl-L-methionine <=> 2-Polyprenyl-3-methyl-6-methoxy-1,4-benzoquinone + S-Adenosyl-L-homocysteine (R08774). Catalysed by demethylmenaquinone methyltransferase / 2-methoxy-6-polyprenyl-1,4-benzoquinol methylase: ubiE_1.
- D-Fructose 6-phosphate <=> D-Fructose 1,6-bisphosphate. ATP + D-Fructose 6-phosphate <=> ADP + D-Fructose 1,6-bisphosphate (R00756, EC 2.7.1.11). Catalysed by 6-phosphofructokinase 1: pfkA (NCTC10951_01360); ATP-dependent phosphofructokinase / diphosphate-dependent phosphofructokinase: pfkA1 (NCTC10951_00802).
- D-Fructose 1,6-bisphosphate <=> Glycerone phosphate + D-Glyceraldehyde 3-phosphate (R01068, EC 4.1.2.13). Catalysed by fructose-bisphosphate aldolase, class II: fba (NCTC10951_01852).
- D-Glyceraldehyde 3-phosphate <=> Glycerone phosphate (R01015, EC 5.3.1.1). Catalysed by triosephosphate isomerase (TIM): tpiA (NCTC10951_00844).
- D-Glyceraldehyde 3-phosphate <=> 3-Phospho-D-glyceroyl phosphate. D-Glyceraldehyde 3-phosphate + Orthophosphate + NAD+ <=> 3-Phospho-D-glyceroyl phosphate + NADH + H+ (R01061, EC 1.2.1.12). Catalysed by glyceraldehyde 3-phosphate dehydrogenase (phosphorylating): gapA (NCTC10951_00368), gap (NCTC10951_00846).
- D-Glyceraldehyde 3-phosphate + D-Fructose 6-phosphate <=> D-Erythrose 4-phosphate + D-Xylulose 5-phosphate. D-Fructose 6-phosphate + D-Glyceraldehyde 3-phosphate <=> D-Erythrose 4-phosphate + D-Xylulose 5-phosphate (R01067, EC 2.2.1.1). Catalysed by transketolase: tkt (NCTC10951_02839).
- D-Glyceraldehyde 3-phosphate + Sedoheptulose 7-phosphate <=> D-Xylulose 5-phosphate + D-Ribose 5-phosphate. Sedoheptulose 7-phosphate + D-Glyceraldehyde 3-phosphate <=> D-Ribose 5-phosphate + D-Xylulose 5-phosphate (R01641, EC 2.2.1.1). Catalysed by transketolase: tkt.
- D-Ribose 5-phosphate <=> 5-Phospho-alpha-D-ribose 1-diphosphate. ATP + D-Ribose 5-phosphate <=> AMP + 5-Phospho-alpha-D-ribose 1-diphosphate (R01049, EC 2.7.6.1). Catalysed by ribose-phosphate pyrophosphokinase: prs (NCTC10951_02650).
- D-Ribose 5-phosphate <=> D-Ribulose 5-phosphate (R01056, EC 5.3.1.6). Catalysed by ribose 5-phosphate isomerase B: rpiB (NCTC10951_01262).
- D-Glyceraldehyde 3-phosphate + Sedoheptulose 7-phosphate <=> D-Erythrose 4-phosphate + D-Fructose 6-phosphate. Sedoheptulose 7-phosphate + D-Glyceraldehyde 3-phosphate <=> D-Erythrose 4-phosphate + D-Fructose 6-phosphate (R08575, EC 2.2.1.2). Catalysed by transaldolase: tal (NCTC10951_00061).
- D-Fructose 6-phosphate <=> D-Fructose 1,6-bisphosphate. Diphosphate + D-Fructose 6-phosphate <=> Orthophosphate + D-Fructose 1,6-bisphosphate (R00764, EC 2.7.1.90). Catalysed by diphosphate-dependent phosphofructokinase: pfp (NCTC10951_00559); ATP-dependent phosphofructokinase / diphosphate-dependent phosphofructokinase: pfkA1.
- L-2-Aminoadipate <=> 2-Oxoadipate. L-2-Aminoadipate + 2-Oxoglutarate <=> 2-Oxoadipate + L-Glutamate (R01939, EC 2.6.1.39). Catalysed by 2-aminoadipate transaminase: lysN.
- 2-Oxoadipate <=> Glutaryl-CoA. 2-Oxoadipate + CoA + NAD+ <=> Glutaryl-CoA + CO2 + NADH + H+ (R01933, EC 1.2.1.-). Catalysed by dihydrolipoyl dehydrogenase: pdhD.
- Indole <=> L-Tryptophan. L-Serine + Indole <=> L-Tryptophan + H2O (R00674, EC 4.2.1.20). Catalysed by tryptophan synthase alpha chain: trpA; tryptophan synthase beta chain: trpB.
- S-Adenosyl-L-methionine <=> S-Adenosylmethioninamine. S-Adenosyl-L-methionine + H+ <=> S-Adenosylmethioninamine + CO2 (R00178, EC 4.1.1.50). Catalysed by S-adenosylmethionine decarboxylase: speH (NCTC10951_00963).
- meso-2,6-Diaminoheptanedioate <=> L-2-Amino-6-oxoheptanedioate. meso-2,6-Diaminoheptanedioate + NADP+ + H2O <=> L-2-Amino-6-oxoheptanedioate + Ammonia + NADPH + H+ (R02755, EC 1.4.1.16). Catalysed by diaminopimelate dehydrogenase: ddh (NCTC10951_02639).
- L-Arginine <=> Urea + L-Ornithine. L-Arginine + H2O <=> L-Ornithine + Urea (R00551, EC 3.5.3.1). Catalysed by arginase: arg (NCTC10951_00568).
- L-Arginine <=> L-Citrulline. L-Arginine + H2O <=> L-Citrulline + Ammonia (R00552, EC 3.5.3.6). Catalysed by arginine deiminase: arcA_1 (NCTC10951_00767), arcA_2 (NCTC10951_01630).
- Propanoyl-CoA <=> (S)-Methylmalonyl-CoA. ATP + Propanoyl-CoA + HCO3- <=> ADP + Orthophosphate + (S)-Methylmalonyl-CoA (R01859, EC 6.4.1.3). Catalysed by propionyl-CoA carboxylase beta subunit: accD5 (NCTC10951_00773); acetyl-CoA/propionyl-CoA/long-chain acyl-CoA carboxylase, biotin carboxylase, biotin carboxyl carrier protein: accA1.
- Prephenate <=> 3-(4-Hydroxyphenyl)pyruvate. Prephenate + NAD+ <=> 3-(4-Hydroxyphenyl)pyruvate + CO2 + NADH + H+ (R01728, EC 1.3.1.12). Catalysed by prephenate dehydrogenase: tyrC (NCTC10951_00837).
- Isocitrate <=> Oxalosuccinate. Isocitrate + NADP+ <=> Oxalosuccinate + NADPH + H+ (R01899, EC 1.1.1.42). Catalysed by isocitrate dehydrogenase: icd (NCTC10951_01410).
- Oxalosuccinate <=> 2-Oxoglutarate. Oxalosuccinate <=> 2-Oxoglutarate + CO2 (R00268, EC 1.1.1.42). Catalysed by isocitrate dehydrogenase: icd.
- (S)-Malate <=> Fumarate. (S)-Malate <=> Fumarate + H2O (R01082, EC 4.2.1.2). Catalysed by fumarate hydratase, class II: fumC-1 (NCTC10951_00213).
- D-Glucose 1-phosphate <=> alpha-D-Glucose 6-phosphate (R00959, EC 5.4.2.2). Catalysed by phosphoglucomutase: pgm (NCTC10951_02137).
- alpha-D-Glucose 6-phosphate <=> beta-D-Glucose 6-phosphate (R02739, EC 5.1.3.15, 5.3.1.9). Catalysed by glucose-6-phosphate 1-epimerase: yeaD (NCTC10951_00912); glucose-6-phosphate isomerase: pgi (NCTC10951_00833).
- beta-D-Glucose 6-phosphate <=> D-Glucono-1,5-lactone 6-phosphate. beta-D-Glucose 6-phosphate + NADP+ <=> D-Glucono-1,5-lactone 6-phosphate + NADPH + H+ (R02736, EC 1.1.1.363, 1.1.1.49). Catalysed by glucose-6-phosphate 1-dehydrogenase: zwf (NCTC10951_00824).
- D-Glucono-1,5-lactone 6-phosphate <=> 6-Phospho-D-gluconate. D-Glucono-1,5-lactone 6-phosphate + H2O <=> 6-Phospho-D-gluconate (R02035, EC 3.1.1.31). Catalysed by 6-phosphogluconolactonase: pgl (NCTC10951_00826).
- 6-Phospho-D-gluconate <=> D-Ribulose 5-phosphate. 6-Phospho-D-gluconate + NADP+ <=> D-Ribulose 5-phosphate + CO2 + NADPH + H+ (R01528, EC 1.1.1.44). Catalysed by 6-phosphogluconate dehydrogenase: gnd (NCTC10951_00823).
- 6-Phospho-D-gluconate <=> D-Ribulose 5-phosphate. 6-Phospho-D-gluconate + NAD+ <=> D-Ribulose 5-phosphate + CO2 + NADH + H+ (R10221, EC 1.1.1.343). Catalysed by 6-phosphogluconate dehydrogenase: gnd.
- beta-D-Glucose 6-phosphate <=> D-Glucono-1,5-lactone 6-phosphate. beta-D-Glucose 6-phosphate + NAD+ <=> D-Glucono-1,5-lactone 6-phosphate + NADH + H+ (R10907, EC 1.1.1.363). Catalysed by glucose-6-phosphate 1-dehydrogenase: zwf.
- alpha-D-Glucose 6-phosphate <=> beta-D-Fructose 6-phosphate (R02740, EC 5.3.1.9). Catalysed by glucose-6-phosphate isomerase: pgi.
- alpha-D-Glucose 6-phosphate <=> D-Fructose 6-phosphate (R13199, EC 5.3.1.9). Catalysed by glucose-6-phosphate isomerase: pgi.
- D-Glucose 1-phosphate <=> D-Glucose 6-phosphate (R08639, EC 5.4.2.2). Catalysed by phosphoglucomutase: pgm.
- D-Glucose 6-phosphate <=> D-Glucose. ATP + D-Glucose <=> ADP + D-Glucose 6-phosphate (R00299, EC 2.7.1.2). Catalysed by glucokinase: glkA_1 (NCTC10951_00299), NCTC10951_00444, glkA_2 (NCTC10951_02364).
- D-Glucose 6-phosphate <=> D-Fructose 6-phosphate (R00771, EC 5.3.1.9). Catalysed by glucose-6-phosphate isomerase: pgi.
- 1D-myo-Inositol 3-phosphate <=> myo-Inositol. 1D-myo-Inositol 3-phosphate + H2O <=> myo-Inositol + Orthophosphate (R01187, EC 3.1.3.25). Catalysed by myo-inositol-1(or 4)-monophosphatase: suhB (NCTC10951_02370).
- myo-Inositol <=> 2,4,6/3,5-Pentahydroxycyclohexanone. myo-Inositol + NAD+ <=> 2,4,6/3,5-Pentahydroxycyclohexanone + NADH + H+ (R01183, EC 1.1.1.18). Catalysed by myo-inositol 2-dehydrogenase / D-chiro-inositol 1-dehydrogenase: idhA (NCTC10951_00060), iolG_1 (NCTC10951_00069).
- Starch <=> D-Glucose 1-phosphate. Starch + Orthophosphate <=> Amylose + D-Glucose 1-phosphate (R02111, EC 2.4.1.1). Catalysed by glycogen phosphorylase: malP (NCTC10951_01337); 4-alpha-glucanotransferase: malQ (NCTC10951_01273).
- Starch <=> Maltose + Dextrin. Starch <=> Dextrin + Maltose (R02112, EC 3.2.1.1, 3.2.1.133). Catalysed by alpha-amylase: amyS (NCTC10951_00115); cyclomaltodextrinase / maltogenic alpha-amylase / neopullulanase: tvaII (NCTC10951_02006); maltose alpha-D-glucosyltransferase / alpha-amylase: treS (NCTC10951_01333).
- Maltodextrin <=> Maltose. Maltodextrin + H2O <=> Maltose (R11262, EC 3.2.1.1, 3.2.1.133). Catalysed by alpha-amylase: amyS; cyclomaltodextrinase / maltogenic alpha-amylase / neopullulanase: tvaII; maltose alpha-D-glucosyltransferase / alpha-amylase: treS.
- L-Homoserine <=> O-Succinyl-L-homoserine. Succinyl-CoA + L-Homoserine <=> CoA + O-Succinyl-L-homoserine (R01777, EC 2.3.1.46). Catalysed by homoserine O-acetyltransferase/O-succinyltransferase: metX (NCTC10951_02773).
- O-Succinyl-L-homoserine <=> Succinate + L-Cystathionine. O-Succinyl-L-homoserine + L-Cysteine <=> L-Cystathionine + Succinate (R03260, EC 2.5.1.48). Catalysed by cystathionine gamma-synthase: metI (NCTC10951_02179).
- Succinate <=> Succinyl-CoA. ATP + Succinate + CoA <=> ADP + Orthophosphate + Succinyl-CoA (R00405, EC 6.2.1.5). Catalysed by succinyl-CoA synthetase alpha subunit: sucD (NCTC10951_01356); succinyl-CoA synthetase beta subunit: sucC (NCTC10951_01357).
- Succinate <=> Fumarate. Quinone + Succinate <=> Hydroquinone + Fumarate (R02164, EC 1.3.5.1). Catalysed by succinate dehydrogenase flavoprotein subunit: frdA_1 (NCTC10951_00004), frdA_2 (NCTC10951_02946); succinate dehydrogenase iron-sulfur subunit: frdB_1 (NCTC10951_00006), frdB_2 (NCTC10951_02947); succinate dehydrogenase cytochrome b subunit: NCTC10951_00003, NCTC10951_02945.
- L-Threonine <=> 2-Oxobutanoate. L-Threonine <=> 2-Oxobutanoate + Ammonia (R00996, EC 4.3.1.19). Catalysed by threonine dehydratase: ilvA_1, ilvA_2.
- Fe-coproporphyrin III <=> Coproporphyrin III. Fe-coproporphyrin III + 2 H+ <=> Coproporphyrin III + Fe2+ (R11329, EC 4.99.1.9). Catalysed by protoporphyrin/coproporphyrin ferrochelatase: hemH_1, hemH_2.
- Aminofructose 6-phosphate <=> Iminoerythrose 4-phosphate. Aminofructose 6-phosphate + D-Ribose 5-phosphate <=> Iminoerythrose 4-phosphate + Sedoheptulose 7-phosphate (R06590, EC 2.2.1.1). Catalysed by transketolase: tkt.
- AMP <=> ADP. ATP + AMP <=> 2 ADP (R00127, EC 2.7.4.3). Catalysed by adenylate kinase: adk (NCTC10951_02913).
- IMP <=> 1-(5'-Phosphoribosyl)-5-formamido-4-imidazolecarboxamide. IMP + H2O <=> 1-(5'-Phosphoribosyl)-5-formamido-4-imidazolecarboxamide (R01127, EC 3.5.4.10). Catalysed by phosphoribosylaminoimidazolecarboxamide formyltransferase / IMP cyclohydrolase: purH (NCTC10951_01352).
- IMP <=> Xanthosine 5'-phosphate. IMP + NAD+ + H2O <=> Xanthosine 5'-phosphate + NADH + H+ (R01130, EC 1.1.1.205). Catalysed by IMP dehydrogenase: guaB_1 (NCTC10951_00031), NCTC10951_00033, guaB_2 (NCTC10951_02971), NCTC10951_02973.
- Xanthosine 5'-phosphate <=> Xanthine. Xanthosine 5'-phosphate + Diphosphate <=> Xanthine + 5-Phospho-alpha-D-ribose 1-diphosphate (R02142, EC 2.4.2.8). Catalysed by hypoxanthine phosphoribosyltransferase: hpt (NCTC10951_02779).
- Xanthosine 5'-phosphate <=> Xanthosine. Xanthosine 5'-phosphate + H2O <=> Xanthosine + Orthophosphate (R02719, EC 3.1.3.5). Catalysed by 5'-nucleotidase: yhcR_1 (NCTC10951_01784), yhcR_2 (NCTC10951_01785), yfkN (NCTC10951_01786).
- Xanthosine <=> Xanthine. Xanthosine + Orthophosphate <=> Xanthine + alpha-D-Ribose 1-phosphate (R02297, EC 2.4.2.1). Catalysed by purine-nucleoside phosphorylase: punA_1 (NCTC10951_00212), punA_2 (NCTC10951_02094); purine-nucleoside phosphorylase: deoD (NCTC10951_00454).
- L-Asparagine <=> L-Aspartate. L-Asparagine + H2O <=> L-Aspartate + Ammonia (R00485, EC 3.5.1.1). Catalysed by L-asparaginase: ansA (NCTC10951_01922).
- Sulfate <=> Adenylyl sulfate. ATP + Sulfate <=> Diphosphate + Adenylyl sulfate (R00529, EC 2.7.7.4). Catalysed by sulfate adenylyltransferase subunit 1: cysNC (NCTC10951_01216); sulfate adenylyltransferase subunit 2: cysD (NCTC10951_01215).
- L-Asparagine <=> L-Aspartate. ATP + L-Aspartate + L-Glutamine + H2O <=> AMP + Diphosphate + L-Asparagine + L-Glutamate (R00578, EC 6.3.5.4). Catalysed by asparagine synthase (glutamine-hydrolysing): NCTC10951_01528.
- (S)-Lactate <=> Pyruvate. (S)-Lactate + NAD+ <=> Pyruvate + NADH + H+ (R00703, EC 1.1.1.27). Catalysed by L-lactate dehydrogenase: ldh2 (NCTC10951_00387).
- 5-Phosphoribosylamine <=> 5-Phospho-alpha-D-ribose 1-diphosphate. 5-Phosphoribosylamine + Diphosphate + L-Glutamate <=> L-Glutamine + 5-Phospho-alpha-D-ribose 1-diphosphate + H2O (R01072, EC 2.4.2.14). Catalysed by amidophosphoribosyltransferase: purF (NCTC10951_01775).
- L-Leucine <=> 4-Methyl-2-oxopentanoate. L-Leucine + 2-Oxoglutarate <=> 4-Methyl-2-oxopentanoate + L-Glutamate (R01090, EC 2.6.1.42). Catalysed by branched-chain amino acid aminotransferase: ilvE.
- alpha-D-Glucose <=> beta-D-Glucose (R01602, EC 5.1.3.3). Catalysed by aldose 1-epimerase: galM (NCTC10951_00059).
- beta-D-Glucose <=> beta-D-Glucose 6-phosphate. ATP + beta-D-Glucose <=> ADP + beta-D-Glucose 6-phosphate (R01600, EC 2.7.1.2). Catalysed by glucokinase: glkA_1, NCTC10951_00444, glkA_2.
- beta-D-Glucose <=> beta-D-Glucose 6-phosphate. Polyphosphate + beta-D-Glucose <=> Polyphosphate + beta-D-Glucose 6-phosphate (R02187, EC 2.7.1.63). Catalysed by polyphosphate glucokinase: ppgK_1 (NCTC10951_02599), ppgK_2 (NCTC10951_02927).
- Apo-[acyl-carrier protein] <=> Acyl-carrier protein. CoA + Apo-[acyl-carrier protein] <=> Adenosine 3',5'-bisphosphate + Acyl-carrier protein (R01625, EC 2.7.8.7). Catalysed by holo-[acyl-carrier protein] synthase: acpS_1 (NCTC10951_00775), acpS_2 (NCTC10951_02938).
- alpha-D-Glucose <=> alpha-D-Glucose 6-phosphate. ATP + alpha-D-Glucose <=> ADP + alpha-D-Glucose 6-phosphate (R01786, EC 2.7.1.2). Catalysed by glucokinase: glkA_1, NCTC10951_00444, glkA_2.
- alpha-D-Glucose <=> alpha-D-Glucose 6-phosphate. Polyphosphate + alpha-D-Glucose <=> Polyphosphate + alpha-D-Glucose 6-phosphate (R02189, EC 2.7.1.63). Catalysed by polyphosphate glucokinase: ppgK_1, ppgK_2.
- N-Acetylornithine <=> N-Acetyl-L-glutamate 5-semialdehyde. N-Acetylornithine + 2-Oxoglutarate <=> N-Acetyl-L-glutamate 5-semialdehyde + L-Glutamate (R02283, EC 2.6.1.11). Catalysed by acetylornithine/N-succinyldiaminopimelate aminotransferase: argD (NCTC10951_01011).
- Prunasin <=> Mandelonitrile. Prunasin + H2O <=> Mandelonitrile + D-Glucose (R02558, EC 3.2.1.21). Catalysed by beta-glucosidase: bglB.
- Prunasin <=> Amygdalin. Prunasin + D-Glucose <=> Amygdalin + H2O (R02985, EC 3.2.1.21). Catalysed by beta-glucosidase: bglB.
- 5-Phosphoribosylamine <=> 5'-Phosphoribosylglycinamide. ATP + 5-Phosphoribosylamine + Glycine <=> ADP + Orthophosphate + 5'-Phosphoribosylglycinamide (R04144, EC 6.3.4.13). Catalysed by phosphoribosylamine---glycine ligase: purD (NCTC10951_01827).
- 5'-Phosphoribosyl-N-formylglycinamide <=> 2-(Formamido)-N1-(5'-phosphoribosyl)acetamidine. ATP + 5'-Phosphoribosyl-N-formylglycinamide + L-Glutamine + H2O <=> ADP + Orthophosphate + 2-(Formamido)-N1-(5'-phosphoribosyl)acetamidine + L-Glutamate (R04463, EC 6.3.5.3). Catalysed by phosphoribosylformylglycinamidine synthase subunit PurS: yexA (NCTC10951_01823); phosphoribosylformylglycinamidine synthase subunit PurQ / glutaminase: purQ; phosphoribosylformylglycinamidine synthase subunit PurL: purL (NCTC10951_01813).
- 2-(Formamido)-N1-(5'-phosphoribosyl)acetamidine <=> Aminoimidazole ribotide. ATP + 2-(Formamido)-N1-(5'-phosphoribosyl)acetamidine <=> ADP + Orthophosphate + Aminoimidazole ribotide (R04208, EC 6.3.3.1). Catalysed by phosphoribosylformylglycinamidine cyclo-ligase: purM (NCTC10951_01774).
- Aminoimidazole ribotide <=> 5-Carboxyamino-1-(5-phospho-D-ribosyl)imidazole. ATP + Aminoimidazole ribotide + HCO3- <=> ADP + Orthophosphate + 5-Carboxyamino-1-(5-phospho-D-ribosyl)imidazole (R07404, EC 6.3.4.18). Catalysed by 5-(carboxyamino)imidazole ribonucleotide synthase: purK (NCTC10951_01544).
- 5-Carboxyamino-1-(5-phospho-D-ribosyl)imidazole <=> 1-(5-Phospho-D-ribosyl)-5-amino-4-imidazolecarboxylate (R07405, EC 5.4.99.18). Catalysed by 5-(carboxyamino)imidazole ribonucleotide mutase: purE (NCTC10951_01543).
- 1-(5-Phospho-D-ribosyl)-5-amino-4-imidazolecarboxylate <=> 1-(5'-Phosphoribosyl)-5-amino-4-(N-succinocarboxamide)-imidazole. ATP + 1-(5-Phospho-D-ribosyl)-5-amino-4-imidazolecarboxylate + L-Aspartate <=> ADP + Orthophosphate + 1-(5'-Phosphoribosyl)-5-amino-4-(N-succinocarboxamide)-imidazole (R04591, EC 6.3.2.6). Catalysed by phosphoribosylaminoimidazole-succinocarboxamide synthase: purC (NCTC10951_01826).
- 1-(5'-Phosphoribosyl)-5-amino-4-(N-succinocarboxamide)-imidazole <=> 1-(5'-Phosphoribosyl)-5-amino-4-imidazolecarboxamide. 1-(5'-Phosphoribosyl)-5-amino-4-(N-succinocarboxamide)-imidazole <=> Fumarate + 1-(5'-Phosphoribosyl)-5-amino-4-imidazolecarboxamide (R04559, EC 4.3.2.2). Catalysed by adenylosuccinate lyase: purB (NCTC10951_02157).
- 1-(5'-Phosphoribosyl)-5-amino-4-imidazolecarboxamide <=> 1-(5'-Phosphoribosyl)-5-formamido-4-imidazolecarboxamide. 10-Formyltetrahydrofolate + 1-(5'-Phosphoribosyl)-5-amino-4-imidazolecarboxamide <=> Tetrahydrofolate + 1-(5'-Phosphoribosyl)-5-formamido-4-imidazolecarboxamide (R04560, EC 2.1.2.3). Catalysed by phosphoribosylaminoimidazolecarboxamide formyltransferase / IMP cyclohydrolase: purH.
- 5'-Phosphoribosylglycinamide <=> 5'-Phosphoribosyl-N-formylglycinamide. Formate + ATP + 5'-Phosphoribosylglycinamide <=> ADP + Orthophosphate + 5'-Phosphoribosyl-N-formylglycinamide (R06974, EC 6.3.1.21). Catalysed by phosphoribosylglycinamide formyltransferase 2: purT (NCTC10951_00850).
- 2-Octaprenyl-6-methoxy-1,4-benzoquinone <=> 2-Octaprenyl-3-methyl-6-methoxy-1,4-benzoquinone. 2-Octaprenyl-6-methoxy-1,4-benzoquinone + S-Adenosyl-L-methionine <=> 2-Octaprenyl-3-methyl-6-methoxy-1,4-benzoquinone + S-Adenosyl-L-homocysteine (R04990). Catalysed by demethylmenaquinone methyltransferase / 2-methoxy-6-polyprenyl-1,4-benzoquinol methylase: ubiE_1.
- dTDP-6-deoxy-beta-L-talose <=> dTDP-L-rhamnose (R10279, EC 5.1.3.25). Catalysed by dTDP-L-rhamnose 4-epimerase: rffG (NCTC10951_01513).
- Very-long-chain acyl-CoA <=> Very-long-chain alpha-carboxyacyl-CoA. ATP + Very-long-chain acyl-CoA + HCO3- <=> ADP + Orthophosphate + Very-long-chain alpha-carboxyacyl-CoA (R13256, EC 6.4.1.-). Catalysed by acetyl-CoA/propionyl-CoA/long-chain acyl-CoA carboxylase, biotin carboxylase, biotin carboxyl carrier protein: accA1.
- Links Very-long-chain acyl-[acyl-carrier protein] and Very-long-chain trans-2-enoyl-[acyl-carrier protein]. Very-long-chain acyl-[acyl-carrier protein] + NAD+ <=> Very-long-chain trans-2-enoyl-[acyl-carrier protein] + NADH + H+ (R13265, EC 1.3.1.118). Catalysed by meromycolic acid enoyl-[acyl-carrier protein] reductase: inhA.
- Links Sinigrin and Sinigrin-6-phosphate. Sinigrin + Protein N(pi)-phospho-L-histidine <=> Sinigrin-6-phosphate + Protein histidine (R13791, EC 2.7.1.-). Catalysed by beta-glucoside PTS system EIICBA component: bglF_1 (NCTC10951_00549), bglF_3 (NCTC10951_00852), bglF_4 (NCTC10951_01189).
- UDP-glucose <=> D-Glucose 1-phosphate. UTP + D-Glucose 1-phosphate <=> Diphosphate + UDP-glucose (R00289, EC 2.7.7.9). Catalysed by UTP--glucose-1-phosphate uridylyltransferase: NCTC10951_00860.
- D-Fructose <=> D-Fructose 6-phosphate. ATP + D-Fructose <=> ADP + D-Fructose 6-phosphate (R00760, EC 2.7.1.4). Catalysed by fructokinase: ydjH (NCTC10951_01742).
- Sucrose <=> D-Fructose. Sucrose + H2O <=> D-Fructose + D-Glucose (R00801, EC 3.2.1.20, 3.2.1.26). Catalysed by alpha-glucosidase: NCTC10951_00946, malL_1 (NCTC10951_01235); beta-fructofuranosidase: scrB (NCTC10951_00813), NCTC10951_00975, bfrA (NCTC10951_00984).
- Enzyme N6-(dihydrolipoyl)lysine + NAD+ <=> Enzyme N6-(lipoyl)lysine + NADH + H+ (R07618, EC 1.8.1.4). Catalysed by dihydrolipoyl dehydrogenase: pdhD.
- Long-chain acyl-[acyl-carrier protein] + NAD+ <=> Long-chain trans-2-enoyl-[acyl-carrier protein] + NADH + H+ (R13261, EC 1.3.1.118). Catalysed by meromycolic acid enoyl-[acyl-carrier protein] reductase: inhA.
- Sinigrin-6-phosphate + H2O <=> Allyl isothiocyanate + Sulfate + D-Glucose 6-phosphate (R13792, EC 3.2.1.86). Catalysed by 6-phospho-beta-glucosidase: bglH (NCTC10951_00851).

[Other genes on the map]
- ppdK (NCTC10951_02766): Pyruvate, phosphate dikinase [K01006; EC 2.7.9.1]

Name of this pathway: Biosynthesis of secondary metabolites - Actinomyces viscosus
KEGG pathway avc01110

[Modules complete in this genome]
- Valine/isoleucine biosynthesis, pyruvate => valine / 2-oxobutanoate => isoleucine (M00019)
- Cysteine biosynthesis, serine => cysteine (M00021)
- Shikimate pathway, phosphoenolpyruvate + erythrose-4P => chorismate (M00022)
- Tryptophan biosynthesis, chorismate => tryptophan (M00023)
- C10-C20 isoprenoid biosynthesis, bacteria (M00364)
- C10-C20 isoprenoid biosynthesis, archaea (M00365)
- Histidine biosynthesis, PRPP => histidine (M00026)
- Pantothenate biosynthesis, valine/L-aspartate => pantothenate (M00119)
- Threonine biosynthesis, aspartate => homoserine => threonine (M00018)
- C5 isoprenoid biosynthesis, non-mevalonate pathway (M00096)
- Leucine biosynthesis, 2-oxoisovalerate => 2-oxoisocaproate (M00432)
- dTDP-L-Rha biosynthesis, Glc-1P => dTDP-L-Rha (M00793)

[Related pathways]
- Glycolysis / Gluconeogenesis; Citrate cycle (TCA cycle); Pentose phosphate pathway; Ascorbate and aldarate metabolism; Mycolic acid biosynthesis; Ubiquinone and other terpenoid-quinone biosynthesis; Arginine biosynthesis; Purine metabolism; Alanine, aspartate and glutamate metabolism; Glycine, serine and threonine metabolism; Monobactam biosynthesis; Cysteine and methionine metabolism; Valine, leucine and isoleucine degradation; Valine, leucine and isoleucine biosynthesis; Lysine biosynthesis; Histidine metabolism; Tryptophan metabolism; Phenylalanine, tyrosine and tryptophan biosynthesis; Novobiocin biosynthesis; Cyanoamino acid metabolism; Starch and sucrose metabolism; Streptomycin biosynthesis; Polyketide sugar unit biosynthesis; Acarbose and validamycin biosynthesis; Glycerophospholipid metabolism; Glyoxylate and dicarboxylate metabolism; Butanoate metabolism; Riboflavin metabolism; Pantothenate and CoA biosynthesis; Porphyrin metabolism; Terpenoid backbone biosynthesis; Biosynthesis of various plant secondary metabolites
